One subsystem of reduced_model_CF_ZeLa_P6_Bio144 (LewisLabUCSD/iCHO3K), a genome-scale metabolic model of an organism or community that the file does not name: 316 reactions and 81 genes (part 1 of 2).

1. 6-glutamyl-10FTHF transport, mitochondrial
   10-formyltetrahydrofolate-[glu](6) [mitochondrion] → 10-formyltetrahydrofolate-[glu](6) [cytosol]

2. 10-Formyltetrahydrofolate mitochondrial transport via diffusion
   10-formyltetrahydrofolate [cytosol] ⇌ 10-formyltetrahydrofolate [mitochondrion]

3. 11-deoxycorticosterone intracellular transport
   11-deoxycorticosterone [cytosol] ⇌ 11-deoxycorticosterone [mitochondrion]

4. 25-hydroxyvitamin D3 transport from mitochondria
   25-hydroxyvitamin d3 [mitochondrion] ⇌ 25-hydroxyvitamin d3 [cytosol]

5. transport of 3aib D into mitochondria
   d-3-amino-isobutanoate [cytosol] ⇌ d-3-amino-isobutanoate [mitochondrion]

6. 4-methyl-2-oxopentanoate mitochondrial transport via proton symport
   proton [cytosol] + 4-methyl-2-oxopentanoate [cytosol] ⇌ proton [mitochondrion] + 4-methyl-2-oxopentanoate [mitochondrion]

7. 4-methylpentanal transport (mitochondria)
   4-methylpentanal [cytosol] ⇌ 4-methylpentanal [mitochondrion]

8. Transport of 5, 8, 11, 14, 17-Eicosapentenoic Acid, Mitochondrial
   proton [cytosol] + 5,8,11,14,17-eicosapentenoic acid [mitochondrion] → proton [mitochondrion] + 5,8,11,14,17-eicosapentenoic acid [cytosol]
   Genes: Ucp1

9. Acetoacetate mitochondrial transport via H+ symport
   proton [cytosol] + acetoacetate [cytosol] ⇌ proton [mitochondrion] + acetoacetate [mitochondrion]
   Genes: Slc16a1

10. acetaldehyde mitochondrial diffusion
   acetaldehyde [mitochondrion] ⇌ acetaldehyde [cytosol]

11. acetone mitochondrial transport via proton symport
   proton [cytosol] + Acetone [cytosol] ⇌ proton [mitochondrion] + Acetone [mitochondrion]
   Genes: Slc16a1

12. O-acetylcarnintine transport into mitochondria via diffusion
   o acetylcarnitine c9h17no4 [cytosol] → o acetylcarnitine c9h17no4 [mitochondrion]
   Genes: Slc25a20

13. Mitochondrial Carrier (Mc) Tcdb:2.A.29.8.3
   o acetylcarnitine c9h17no4 [cytosol] + l-carnitine [mitochondrion] ⇌ o acetylcarnitine c9h17no4 [mitochondrion] + l-carnitine [cytosol]
   Genes: Slc25a20

14. HMR 2603
   l-carnitine [cytosol] + Lauroylcarnitine [mitochondrion] ⇌ l-carnitine [mitochondrion] + Lauroylcarnitine [cytosol]
   Genes: Slc25a20

15. L-carnitine transport out of mitochondria via diffusion
   l-carnitine [mitochondrion] → l-carnitine [cytosol]
   Genes: Slc25a20

16. HMR_2606
   l-carnitine [cytosol] + tridecanoylcarnitine [mitochondrion] ⇌ l-carnitine [mitochondrion] + tridecanoylcarnitine [cytosol]
   Genes: Slc25a20

17. Carnitine O-Acetyltransferase
   coenzyme a + Lauroylcarnitine ⇌ l-carnitine + dodecanoyl-coa (n-c12:0coa)  (mitochondrion)
   Genes: Crat or Cpt2

18. Carnitine O-Acetyltransferase
   coenzyme a + tridecanoylcarnitine ⇌ l-carnitine + tridecanoyl coenzyme a  (mitochondrion)
   Genes: Crat or Cpt2

19. HMR 2609
   l-carnitine [cytosol] + tetradecanoylcarnitine [mitochondrion] ⇌ l-carnitine [mitochondrion] + tetradecanoylcarnitine [cytosol]
   Genes: Slc25a20

20. Carnitine O-Acetyltransferase
   2 proton + l-carnitine + 9e-tetradecenoyl coenzyme a ⇌ coenzyme a + tetradecanoylcarnitine  (mitochondrion)
   Genes: Crat or Cpt2

21. HMR_2616
   l-carnitine [cytosol] + tetradecenoylcarnitine(7) [mitochondrion] ⇌ l-carnitine [mitochondrion] + tetradecenoylcarnitine(7) [cytosol]
   Genes: Slc25a20

22. Carnitine O-Acetyltransferase
   l-carnitine + cis-7-tetradecenoyl-CoA ⇌ coenzyme a + tetradecenoylcarnitine(7)  (mitochondrion)
   Genes: Crat or Cpt2

23. HMR 2621
   l-carnitine [cytosol] + tetradecenoylcarnitine(9) [mitochondrion] ⇌ l-carnitine [mitochondrion] + tetradecenoylcarnitine(9) [cytosol]
   Genes: Slc25a20

24. Carnitine O-Acetyltransferase
   l-carnitine + (5Z)-tetradecenoyl-CoA(4-) ⇌ coenzyme a + tetradecenoylcarnitine(9)  (mitochondrion)
   Genes: Crat or Cpt2

25. HMR 2624
   l-carnitine [cytosol] + pendtadenoyl carnitine [mitochondrion] ⇌ l-carnitine [mitochondrion] + pendtadenoyl carnitine [cytosol]
   Genes: Slc25a20

26. HMR 2634
   l-carnitine [cytosol] + trans-hexadec-2-enoyl carnitine [mitochondrion] ⇌ l-carnitine [mitochondrion] + trans-hexadec-2-enoyl carnitine [cytosol]
   Genes: Slc25a20

27. Carnitine O-Acetyltransferase
   l-carnitine + 7z-hexadecenoyl coenzyme a ⇌ coenzyme a + trans-hexadec-2-enoyl carnitine  (mitochondrion)
   Genes: Crat or Cpt2

28. HMR 2644
   l-carnitine [cytosol] + heptadecanoyl carnitine [mitochondrion] ⇌ l-carnitine [mitochondrion] + heptadecanoyl carnitine [cytosol]
   Genes: Slc25a20

29. HMR_2655
   l-carnitine [cytosol] + stearoylcarnitine [mitochondrion] ⇌ l-carnitine [mitochondrion] + stearoylcarnitine [cytosol]
   Genes: Slc25a20

30. Carnitine O-Acetyltransferase
   l-carnitine + 13z-octadecenoyl coenzyme a ⇌ coenzyme a + octadecenoyl carnitine  (mitochondrion)
   Genes: Crat or Cpt2

31. Mitochondrial Carrier (Mc) Tcdb:2.A.29.8.3
   l-carnitine [mitochondrion] + octadecenoyl carnitine [cytosol] ⇌ l-carnitine [cytosol] + octadecenoyl carnitine [mitochondrion]
   Genes: Slc25a20

32. HMR 2661
   l-carnitine [cytosol] + Vaccenyl carnitine [mitochondrion] ⇌ l-carnitine [mitochondrion] + Vaccenyl carnitine [cytosol]
   Genes: Slc25a20

33. Carnitine O-Acetyltransferase
   coenzyme a + Vaccenyl carnitine ⇌ l-carnitine + cis-vaccenoyl CoA  (mitochondrion)
   Genes: Crat or Cpt2

34. HMR 2667
   l-carnitine [mitochondrion] + elaidic carnitine [cytosol] ⇌ l-carnitine [cytosol] + elaidic carnitine [mitochondrion]
   Genes: Slc25a20

35. HMR 2670
   l-carnitine [cytosol] + octadecenoylcarnitine(11) [mitochondrion] ⇌ l-carnitine [mitochondrion] + octadecenoylcarnitine(11) [cytosol]
   Genes: Slc25a20

36. Carnitine O-Acetyltransferase
   l-carnitine + 9e-octadecenoic acid ⇌ coenzyme a + elaidic carnitine  (mitochondrion)
   Genes: Crat or Cpt2

37. Carnitine O-Acetyltransferase
   l-carnitine + (7Z)-octadecenoyl-CoA ⇌ coenzyme a + octadecenoylcarnitine(11)  (mitochondrion)
   Genes: Crat or Cpt2

38. HMR 2673
   l-carnitine [mitochondrion] + linoelaidyl carnitine [cytosol] ⇌ l-carnitine [cytosol] + linoelaidyl carnitine [mitochondrion]
   Genes: Slc25a20

39. HMR 2676
   l-carnitine [cytosol] + nonadecanoylcarnitine [mitochondrion] ⇌ l-carnitine [mitochondrion] + nonadecanoylcarnitine [cytosol]
   Genes: Slc25a20

40. Carnitine O-Acetyltransferase
   coenzyme a + nonadecanoylcarnitine ⇌ l-carnitine + nonadecanoyl coenzyme a  (mitochondrion)
   Genes: Crat or Cpt2

41. HMR 2679
   l-carnitine [cytosol] + arachidyl carnitine [mitochondrion] ⇌ l-carnitine [mitochondrion] + arachidyl carnitine [cytosol]
   Genes: Slc25a20

42. HMR 2682
   l-carnitine [cytosol] + eicosenoylcarnitine(7) [mitochondrion] ⇌ l-carnitine [mitochondrion] + eicosenoylcarnitine(7) [cytosol]
   Genes: Slc25a20

43. Carnitine O-Acetyltransferase
   l-carnitine + 13z-eicosenoyl coenzyme a ⇌ coenzyme a + eicosenoylcarnitine(7)  (mitochondrion)
   Genes: Crat or Cpt2

44. HMR 2685
   l-carnitine [cytosol] + eicosenoylcarnitine(9) [mitochondrion] ⇌ l-carnitine [mitochondrion] + eicosenoylcarnitine(9) [cytosol]
   Genes: Slc25a20

45. Carnitine O-Acetyltransferase
   l-carnitine + 11z-eicosenoyl coenzyme a ⇌ coenzyme a + eicosenoylcarnitine(9)  (mitochondrion)
   Genes: Crat or Cpt2

46. HMR 2688
   l-carnitine [cytosol] + eicosenoylcarnitine(11) [mitochondrion] ⇌ l-carnitine [mitochondrion] + eicosenoylcarnitine(11) [cytosol]
   Genes: Slc25a20

47. Carnitine O-Acetyltransferase
   l-carnitine + 9z-eicosenoyl coenzyme a ⇌ coenzyme a + eicosenoylcarnitine(11)  (mitochondrion)
   Genes: Crat or Cpt2

48. HMR 2691
   l-carnitine [mitochondrion] + 8z,11z-eicosadienoylcarnitine [cytosol] ⇌ l-carnitine [cytosol] + 8z,11z-eicosadienoylcarnitine [mitochondrion]
   Genes: Slc25a20

49. Carnitine O-Acetyltransferase
   l-carnitine + 8z,11z-eicosadienoyl coenzyme a ⇌ coenzyme a + 8z,11z-eicosadienoylcarnitine  (mitochondrion)
   Genes: Crat or Cpt2

50. HMR 2695
   l-carnitine [mitochondrion] + 5z,8z,11z-eicosatrienoylcarnitine [cytosol] ⇌ l-carnitine [cytosol] + 5z,8z,11z-eicosatrienoylcarnitine [mitochondrion]
   Genes: Slc25a20

51. Carnitine O-Acetyltransferase
   l-carnitine + 5z,8z,11z-eicosatrienoyl coenzyme a ⇌ coenzyme a + 5z,8z,11z-eicosatrienoylcarnitine  (mitochondrion)
   Genes: Crat or Cpt2

52. HMR 2700
   l-carnitine [cytosol] + heneicosanoylcarnitine [mitochondrion] ⇌ l-carnitine [mitochondrion] + heneicosanoylcarnitine [cytosol]
   Genes: Slc25a20

53. Carnitine O-Acetyltransferase
   coenzyme a + heneicosanoylcarnitine ⇌ l-carnitine + heneicosanoyl coenzyme a  (mitochondrion)
   Genes: Crat or Cpt2

54. HMR 2703
   l-carnitine [cytosol] + docosanoylcarnitine [mitochondrion] ⇌ l-carnitine [mitochondrion] + docosanoylcarnitine [cytosol]
   Genes: Slc25a20

55. Carnitine O-Acetyltransferase
   coenzyme a + docosanoylcarnitine ⇌ l-carnitine + docosanoyl coenzyme a  (mitochondrion)
   Genes: Crat or Cpt2

56. HMR 2706
   l-carnitine [cytosol] + docosenoylcarnitine [mitochondrion] ⇌ l-carnitine [mitochondrion] + docosenoylcarnitine [cytosol]
   Genes: Slc25a20

57. Carnitine O-Acetyltransferase
   l-carnitine + Docosenoyl-CoA ⇌ coenzyme a + docosenoylcarnitine  (mitochondrion)
   Genes: Crat or Cpt2

58. HMR 2709
   l-carnitine [cytosol] + docosenoylcarnitine(11) [mitochondrion] ⇌ l-carnitine [mitochondrion] + docosenoylcarnitine(11) [cytosol]
   Genes: Slc25a20

59. Carnitine O-Acetyltransferase
   l-carnitine + 11z-docosenoyl coenzyme a ⇌ coenzyme a + docosenoylcarnitine(11)  (mitochondrion)
   Genes: Crat or Cpt2

60. HMR 2712
   l-carnitine [cytosol] + octadecatrienoylcarnitine [mitochondrion] ⇌ l-carnitine [mitochondrion] + octadecatrienoylcarnitine [cytosol]
   Genes: Slc25a20

61. Carnitine O-Acetyltransferase
   coenzyme a + octadecatrienoylcarnitine ⇌ l-carnitine + (9Z,12Z,15Z-Octadecatrienoyl) coenzyme A  (mitochondrion)
   Genes: Crat or Cpt2

62. HMR 2715
   l-carnitine [mitochondrion] + stearidonyl carnitine [cytosol] ⇌ l-carnitine [cytosol] + stearidonyl carnitine [mitochondrion]
   Genes: Slc25a20

63. HMR 2718
   l-carnitine [mitochondrion] + eicosatetranoyl carnitine [cytosol] ⇌ l-carnitine [cytosol] + eicosatetranoyl carnitine [mitochondrion]
   Genes: Slc25a20

64. HMR 2722
   l-carnitine [mitochondrion] + O-timnodonyl-L-carnitine [cytosol] ⇌ l-carnitine [cytosol] + O-timnodonyl-L-carnitine [mitochondrion]
   Genes: Slc25a20

65. HMR 2727
   l-carnitine [mitochondrion] + clupanodonyl carnitine [cytosol] ⇌ l-carnitine [cytosol] + clupanodonyl carnitine [mitochondrion]
   Genes: Slc25a20

66. HMR 2731
   l-carnitine [cytosol] + cervonyl carnitine [mitochondrion] ⇌ l-carnitine [mitochondrion] + cervonyl carnitine [cytosol]
   Genes: Slc25a20

67. HMR 2734
   l-carnitine [mitochondrion] + 11z,14z,17z-eicosatrienoylcarnitine [cytosol] ⇌ l-carnitine [cytosol] + 11z,14z,17z-eicosatrienoylcarnitine [mitochondrion]
   Genes: Slc25a20

68. Carnitine O-Acetyltransferase
   l-carnitine + 11z,14z,17z-eicosatrienoyl coenzyme a ⇌ coenzyme a + 11z,14z,17z-eicosatrienoylcarnitine  (mitochondrion)
   Genes: Crat or Cpt2

69. HMR 2737
   l-carnitine [mitochondrion] + 13z,16z,19z-docosatrienoylcarnitine [cytosol] ⇌ l-carnitine [cytosol] + 13z,16z,19z-docosatrienoylcarnitine [mitochondrion]
   Genes: Slc25a20

70. Carnitine O-Acetyltransferase
   l-carnitine + 13z,16z,19z-docosatrienoyl coenzyme a ⇌ coenzyme a + 13z,16z,19z-docosatrienoylcarnitine  (mitochondrion)
   Genes: Crat or Cpt2

71. HMR 2740
   l-carnitine [mitochondrion] + 10z,13z,16z,19z-docosatetraenoylcarnitine [cytosol] ⇌ l-carnitine [cytosol] + 10z,13z,16z,19z-docosatetraenoylcarnitine [mitochondrion]
   Genes: Slc25a20

72. Carnitine O-Acetyltransferase
   l-carnitine + 10z,13z,16z,19z-docosatetraenoyl coenzyme a ⇌ coenzyme a + 10z,13z,16z,19z-docosatetraenoylcarnitine  (mitochondrion)
   Genes: Crat or Cpt2

73. HMR_2744
   l-carnitine [cytosol] + linoleyl carnitine [mitochondrion] ⇌ l-carnitine [mitochondrion] + linoleyl carnitine [cytosol]
   Genes: Slc25a20

74. HMR_2748
   l-carnitine [cytosol] + gamma-linolenyl carnitine [mitochondrion] ⇌ l-carnitine [mitochondrion] + gamma-linolenyl carnitine [cytosol]
   Genes: Slc25a20

75. HMR 2753
   l-carnitine [cytosol] + O-dihomo-gamma-linolenyl-L-carnitine [mitochondrion] ⇌ l-carnitine [mitochondrion] + O-dihomo-gamma-linolenyl-L-carnitine [cytosol]
   Genes: Slc25a20

76. HMR 2757
   l-carnitine [cytosol] + c20:4 carnitine [mitochondrion] ⇌ l-carnitine [mitochondrion] + c20:4 carnitine [cytosol]
   Genes: Slc25a20

77. HMR 2760
   l-carnitine [cytosol] + Docosa-4,7,10,13,16-pentaenoyl carnitine [mitochondrion] ⇌ l-carnitine [mitochondrion] + Docosa-4,7,10,13,16-pentaenoyl carnitine [cytosol]
   Genes: Slc25a20

78. HMR 2769
   l-carnitine [cytosol] + 11z,14z-eicosadienoylcarnitine [mitochondrion] ⇌ l-carnitine [mitochondrion] + 11z,14z-eicosadienoylcarnitine [cytosol]
   Genes: Slc25a20

79. Carnitine O-Acetyltransferase
   l-carnitine + (11z,14z)-icosadienoyl coenzyme a ⇌ coenzyme a + 11z,14z-eicosadienoylcarnitine  (mitochondrion)
   Genes: Crat or Cpt2

80. HMR 2772
   l-carnitine [mitochondrion] + 13z,16z-docosadienoylcarnitine [cytosol] ⇌ l-carnitine [cytosol] + 13z,16z-docosadienoylcarnitine [mitochondrion]
   Genes: Slc25a20

81. Carnitine O-Acetyltransferase
   l-carnitine + 13z,16z-docosadienoyl coenzyme a ⇌ coenzyme a + proton + 13z,16z-docosadienoylcarnitine  (mitochondrion)
   Genes: Crat or Cpt2

82. HMR 2775
   l-carnitine [mitochondrion] + 10z,13z,16z-docosatrienoylcarnitine [cytosol] ⇌ l-carnitine [cytosol] + 10z,13z,16z-docosatrienoylcarnitine [mitochondrion]
   Genes: Slc25a20

83. Carnitine O-Acetyltransferase
   l-carnitine + 10z,13z,16z-docosatrienoyl coenzyme a ⇌ coenzyme a + 10z,13z,16z-docosatrienoylcarnitine  (mitochondrion)
   Genes: Crat or Cpt2

84. carnitine/acyl carnitine translocase, peroxisome
   l-carnitine [cytosol] + c20:4 carnitine [peroxisome] → l-carnitine [peroxisome] + c20:4 carnitine [cytosol]

85. Mitochondrial Carrier (Mc) Tcdb:2.A.29.8.3
   l-carnitine [mitochondrion] + octanoyl carnitine [cytosol] ⇌ l-carnitine [cytosol] + octanoyl carnitine [mitochondrion]
   Genes: Slc25a20

86. Mitochondrial Carrier (Mc) Tcdb:2.A.29.8.3
   l-carnitine [mitochondrion] + L-Palmitoylcarnitine [cytosol] ⇌ l-carnitine [cytosol] + L-Palmitoylcarnitine [mitochondrion]
   Genes: Slc25a20

87. Mitochondrial Carrier (Mc) Tcdb:2.A.29.8.3
   l-carnitine [mitochondrion] + propionyl-carnitine [cytosol] ⇌ l-carnitine [cytosol] + propionyl-carnitine [mitochondrion]
   Genes: Slc25a20

88. Mitochondrial Carrier (Mc) Tcdb:2.A.29.8.3
   butyryl carnitine [cytosol] + l-carnitine [mitochondrion] ⇌ l-carnitine [cytosol] + butyryl carnitine [mitochondrion]
   Genes: Slc25a20

89. acetate mitochondrial transport via proton symport
   proton [cytosol] + acetate [cytosol] ⇌ proton [mitochondrion] + acetate [mitochondrion]
   Genes: Slc16a1

90. adenosine facilated transport in mitochondria
   adenosine [cytosol] ⇌ adenosine [mitochondrion]
   Genes: LOC100754792

91. diffusion of S-Adenosyl-L-homocysteine
   s-adenosyl-l-homocysteine [mitochondrion] ⇌ s-adenosyl-l-homocysteine [cytosol]

92. S-Adenosyl-L-methionine reversible transport, mitochondrial
   s-adenosyl-l-methionine [cytosol] + s-adenosyl-l-homocysteine [mitochondrion] ⇌ s-adenosyl-l-homocysteine [cytosol] + s-adenosyl-l-methionine [mitochondrion]
   Genes: Slc25a26

93. diffusion of S-Adenosyl-L-methionine
   s-adenosyl-l-methionine [cytosol] ⇌ s-adenosyl-l-methionine [mitochondrion]
   Genes: Slc25a26

94. aldosterone intracellular transport
   aldstrn c [cytosol] ⇌ aldstrn c [mitochondrion]

95. L-asparagine transport, mitochondrial
   l-asparagine [cytosol] → l-asparagine [mitochondrion]

96. ADP/ATP transporter, mitochondrial, EC 2.7.4.6
   adp c10h12n5o10p2 [cytosol] + atp c10h12n5o13p3 [mitochondrion] → atp c10h12n5o13p3 [cytosol] + adp c10h12n5o10p2 [mitochondrion]
   Genes: Slc25a31 or Slc25a5 or Slc25a4 or Slc25a42 or LOC100761654

97. (R)-3-Hydroxybutanoate mitochondrial transport via H+ symport
   proton [cytosol] + (r)-3-hydroxybutanoate [cytosol] ⇌ proton [mitochondrion] + (r)-3-hydroxybutanoate [mitochondrion]

98. BiGGEx08
   nicotinamide [mitochondrion] ⇌ nicotinamide [extracellular space]
   Genes: Abcc4 or Abcc5

99. Butyrate mitochondrial transport via proton symport, reversible
   proton [cytosol] + butyrate (n-c4:0) [cytosol] ⇌ proton [mitochondrion] + butyrate (n-c4:0) [mitochondrion]
   Genes: Slc16a1

100. Cob(II)alamine transport, mitochondrial
   cob ii alamin c62h88con13o14p [cytosol] → cob ii alamin c62h88con13o14p [mitochondrion]
   Genes: Mmaa

101. choline transport via diffusion (cytosol to mitochondria)
   proton [mitochondrion] + choline c5h14no [cytosol] ⇌ proton [cytosol] + choline c5h14no [mitochondrion]
   Genes: Slc44a1

102. cholesterol intracellular transport
   chsterol c [lysosome] ⇌ chsterol c [mitochondrion]
   Genes: Stard3

103. cholesterol intracellular transport
   chsterol c [endoplasmic reticulum] ⇌ chsterol c [mitochondrion]
   Genes: Stard3

104. cholesterol intracellular transport
   chsterol c [cytosol] ⇌ chsterol c [mitochondrion]
   Genes: Stard3

105. CTP diffusion in mitochondrion
   ctp c9h12n3o14p3 [cytosol] ⇌ ctp c9h12n3o14p3 [mitochondrion]
   Genes: Slc25a36

106. Cyanide transport via diffusion (mitochondrial)
   hydrogen cyanide [cytosol] ⇌ hydrogen cyanide [mitochondrion]

107. cytidine facilated transport in mitochondria
   cytidine [cytosol] ⇌ cytidine [mitochondrion]
   Genes: LOC100754792

108. diacylglycerol mitochondrion transport
   Diacylglycerol [cytosol] → Diacylglycerol [mitochondrion]
   Genes: LOC100765800 or LOC100766093

109. deoxycytidine facilated transport in mitochondria
   deoxycytidine [cytosol] ⇌ deoxycytidine [mitochondrion]
   Genes: LOC100754792

110. lipid, flip-flop intracellular transport
   all trans decaprenyl diphosphate [cytosol] ⇌ all trans decaprenyl diphosphate [mitochondrion]

111. deoyguanosine transport in mitochondria
   deoxyguanosine [cytosol] ⇌ deoxyguanosine [mitochondrion]

112. D-lactate transport, mitochondrial
   proton [cytosol] + (r)-lactate [cytosol] ⇌ proton [mitochondrion] + (r)-lactate [mitochondrion]
   Genes: Slc16a1

113. dATP transport via ADP antiport
   adp c10h12n5o10p2 [mitochondrion] + datp c10h12n5o12p3 [cytosol] → adp c10h12n5o10p2 [cytosol] + datp c10h12n5o12p3 [mitochondrion]
   Genes: Slc25a19

114. dATP transport via ATP antiport
   atp c10h12n5o13p3 [mitochondrion] + datp c10h12n5o12p3 [cytosol] → atp c10h12n5o13p3 [cytosol] + datp c10h12n5o12p3 [mitochondrion]
   Genes: Slc25a19

115. dUTP transport via ADP antiport
   adp c10h12n5o10p2 [mitochondrion] + dutp c9h11n2o14p3 [cytosol] → adp c10h12n5o10p2 [cytosol] + dutp c9h11n2o14p3 [mitochondrion]
   Genes: Slc25a19

116. dUTP transport via ATP antiport
   atp c10h12n5o13p3 [mitochondrion] + dutp c9h11n2o14p3 [cytosol] → atp c10h12n5o13p3 [cytosol] + dutp c9h11n2o14p3 [mitochondrion]
   Genes: Slc25a19

117. dTTP transport via ATP antiport
   atp c10h12n5o13p3 [mitochondrion] + dttp c10h13n2o14p3 [cytosol] → atp c10h12n5o13p3 [cytosol] + dttp c10h13n2o14p3 [mitochondrion]
   Genes: Slc25a19

118. dTTP transport via ADP antiport
   adp c10h12n5o10p2 [mitochondrion] + dttp c10h13n2o14p3 [cytosol] → adp c10h12n5o10p2 [cytosol] + dttp c10h13n2o14p3 [mitochondrion]
   Genes: Slc25a19

119. dCTP transport via ADP antiport
   adp c10h12n5o10p2 [mitochondrion] + dctp c9h12n3o13p3 [cytosol] → adp c10h12n5o10p2 [cytosol] + dctp c9h12n3o13p3 [mitochondrion]
   Genes: Slc25a19

120. dCTP transport via ATP antiport
   atp c10h12n5o13p3 [mitochondrion] + dctp c9h12n3o13p3 [cytosol] → atp c10h12n5o13p3 [cytosol] + dctp c9h12n3o13p3 [mitochondrion]
   Genes: Slc25a19

121. dGTP transport via ATP antiport
   atp c10h12n5o13p3 [mitochondrion] + dgtp c10h12n5o13p3 [cytosol] → atp c10h12n5o13p3 [cytosol] + dgtp c10h12n5o13p3 [mitochondrion]
   Genes: Slc25a19

122. dGTP transport via ADP antiport
   adp c10h12n5o10p2 [mitochondrion] + dgtp c10h12n5o13p3 [cytosol] → adp c10h12n5o10p2 [cytosol] + dgtp c10h12n5o13p3 [mitochondrion]
   Genes: Slc25a19

123. iron (II) transport
   proton [cytosol] + iron (fe2+) [cytosol] → proton [mitochondrion] + iron (fe2+) [mitochondrion]
   Genes: Slc25a37 or Slc25a28

124. formate mitochondrial transport
   formate [mitochondrion] ⇌ formate [cytosol]

125. Fumarate:sulfite antiport, mitochondrial
   fumarate [cytosol] + sulfite [mitochondrion] ⇌ sulfite [cytosol] + fumarate [mitochondrion]
   Genes: Slc25a10

126. Fumarate:sulfate antiport, mitochondrial
   fumarate [cytosol] + sulfate [mitochondrion] ⇌ sulfate [cytosol] + fumarate [mitochondrion]
   Genes: Slc25a10

127. fumarate transport, mitochondrial
   fumarate [cytosol] + phosphate [mitochondrion] ⇌ phosphate [cytosol] + fumarate [mitochondrion]
   Genes: Slc25a10

128. Fumarate:thiosulfate antiport, mitochondrial
   fumarate [cytosol] + thiosulfate [mitochondrion] ⇌ fumarate [mitochondrion] + thiosulfate [cytosol]
   Genes: Slc25a10

129. Dicarboxylate/tricarboxylate carrier (fum:succ), mitochondrial
   fumarate [cytosol] + succinate [mitochondrion] ⇌ succinate [cytosol] + fumarate [mitochondrion]
   Genes: Slc25a10

130. Dicarboxylate/tricarboxylate carrier (fum:mal-L), mitochondrial
   fumarate [cytosol] + (s)-malate(2-) [mitochondrion] ⇌ (s)-malate(2-) [cytosol] + fumarate [mitochondrion]
   Genes: Slc25a10

131. alpha-ketoglutarate/malate transporter
   2-oxoglutarate [mitochondrion] + (s)-malate(2-) [cytosol] ⇌ 2-oxoglutarate [cytosol] + (s)-malate(2-) [mitochondrion]
   Genes: Slc25a11 or Slc25a10

132. Mitochondrial Carrier (MC) TCDB:2.A.29.7.2
   2-oxoglutarate [cytosol] + cis-aconitate [mitochondrion] ⇌ 2-oxoglutarate [mitochondrion] + cis-aconitate [cytosol]
   Genes: Slc25a1

133. Mitochondrial Carrier (MC) TCDB:2.A.29.7.2
   cis-aconitate [cytosol] + citrate [mitochondrion] ⇌ citrate [cytosol] + cis-aconitate [mitochondrion]
   Genes: Slc25a1

134. Mitochondrial Carrier (MC) TCDB:2.A.29.7.2
   cis-aconitate [cytosol] + isocitrate [mitochondrion] ⇌ cis-aconitate [mitochondrion] + isocitrate [cytosol]
   Genes: Slc25a1

135. Mitochondrial Carrier (MC) TCDB:2.A.29.7.2
   cis-aconitate [mitochondrion] + (s)-malate(2-) [cytosol] ⇌ cis-aconitate [cytosol] + (s)-malate(2-) [mitochondrion]
   Genes: Slc25a1

136. Mitochondrial Carrier (MC) TCDB:2.A.29.7.2
   cis-aconitate [mitochondrion] + oxalate [cytosol] ⇌ cis-aconitate [cytosol] + oxalate [mitochondrion]
   Genes: Slc25a1

137. Mitochondrial Carrier (MC) TCDB:2.A.29.7.2
   cis-aconitate [mitochondrion] + phosphoenolpyruvate [cytosol] ⇌ cis-aconitate [cytosol] + phosphoenolpyruvate [mitochondrion]
   Genes: Slc25a1

138. Mitochondrial Carrier (MC) TCDB:2.A.29.7.2
   succinate [cytosol] + cis-aconitate [mitochondrion] ⇌ succinate [mitochondrion] + cis-aconitate [cytosol]
   Genes: Slc25a1

139. succinate transport, mitochondrial
   succinate [cytosol] + phosphate [mitochondrion] ⇌ phosphate [cytosol] + succinate [mitochondrion]
   Genes: Slc25a10

140. Dicarboxylate/tricarboxylate carrier (akg:succ), mitochondrial
   2-oxoglutarate [cytosol] + succinate [mitochondrion] ⇌ 2-oxoglutarate [mitochondrion] + succinate [cytosol]
   Genes: Slc25a10

141. Transport of Glutarate, Mitochondrial
   2-oxoglutarate [mitochondrion] + glutarate [cytosol] ⇌ 2-oxoglutarate [cytosol] + glutarate [mitochondrion]
   Genes: Slc22a8

142. Mitochondrial Carrier (MC) TCDB:2.A.29.7.2
   2-oxoglutarate [cytosol] + citrate [mitochondrion] ⇌ 2-oxoglutarate [mitochondrion] + citrate [cytosol]
   Genes: Slc25a1

143. Mitochondrial Carrier (MC) TCDB:2.A.29.7.2
   2-oxoglutarate [cytosol] + cis-aconitate(3-); (1z)-prop-1-ene-1,2,3-tricarboxylat [mitochondrion] ⇌ 2-oxoglutarate [mitochondrion] + cis-aconitate(3-); (1z)-prop-1-ene-1,2,3-tricarboxylat [cytosol]
   Genes: Slc25a1

144. Mitochondrial Carrier (MC) TCDB:2.A.29.7.2
   citrate [mitochondrion] + cis-aconitate(3-); (1z)-prop-1-ene-1,2,3-tricarboxylat [cytosol] ⇌ citrate [cytosol] + cis-aconitate(3-); (1z)-prop-1-ene-1,2,3-tricarboxylat [mitochondrion]
   Genes: Slc25a1

145. Mitochondrial Carrier (MC) TCDB:2.A.29.7.2
   succinate [cytosol] + cis-aconitate(3-); (1z)-prop-1-ene-1,2,3-tricarboxylat [mitochondrion] ⇌ succinate [mitochondrion] + cis-aconitate(3-); (1z)-prop-1-ene-1,2,3-tricarboxylat [cytosol]
   Genes: Slc25a1

146. Mitochondrial Carrier (MC) TCDB:2.A.29.7.2
   (s)-malate(2-) [cytosol] + cis-aconitate(3-); (1z)-prop-1-ene-1,2,3-tricarboxylat [mitochondrion] ⇌ (s)-malate(2-) [mitochondrion] + cis-aconitate(3-); (1z)-prop-1-ene-1,2,3-tricarboxylat [cytosol]
   Genes: Slc25a1

147. Mitochondrial Carrier (MC) TCDB:2.A.29.7.2
   oxalate [cytosol] + cis-aconitate(3-); (1z)-prop-1-ene-1,2,3-tricarboxylat [mitochondrion] ⇌ oxalate [mitochondrion] + cis-aconitate(3-); (1z)-prop-1-ene-1,2,3-tricarboxylat [cytosol]
   Genes: Slc25a1

148. Mitochondrial Carrier (MC) TCDB:2.A.29.7.2
   proton [cytosol] + 2-oxoglutarate [mitochondrion] + cis-aconitate(3-); (1z)-prop-1-ene-1,2,3-tricarboxylat [cytosol] → proton [mitochondrion] + 2-oxoglutarate [cytosol] + cis-aconitate(3-); (1z)-prop-1-ene-1,2,3-tricarboxylat [mitochondrion]
   Genes: Slc25a1

149. Mitochondrial Carrier (MC) TCDB:2.A.29.7.2
   phosphoenolpyruvate [cytosol] + cis-aconitate(3-); (1z)-prop-1-ene-1,2,3-tricarboxylat [mitochondrion] ⇌ phosphoenolpyruvate [mitochondrion] + cis-aconitate(3-); (1z)-prop-1-ene-1,2,3-tricarboxylat [cytosol]
   Genes: Slc25a1

150. Mitochondrial Carrier (MC) TCDB:2.A.29.7.2
   proton [cytosol] + succinate [mitochondrion] + cis-aconitate(3-); (1z)-prop-1-ene-1,2,3-tricarboxylat [cytosol] → proton [mitochondrion] + succinate [cytosol] + cis-aconitate(3-); (1z)-prop-1-ene-1,2,3-tricarboxylat [mitochondrion]
   Genes: Slc25a1

151. Mitochondrial Carrier (MC) TCDB:2.A.29.2.2
   succinate [cytosol] + sulfate [mitochondrion] ⇌ succinate [mitochondrion] + sulfate [cytosol]
   Genes: Slc25a10

152. Malate:sulfate antiport, mitochondrial
   sulfate [mitochondrion] + (s)-malate(2-) [cytosol] ⇌ sulfate [cytosol] + (s)-malate(2-) [mitochondrion]
   Genes: Slc25a10

153. citrate transport, mitochondrial
   citrate [cytosol] + (s)-malate(2-) [mitochondrion] ⇌ citrate [mitochondrion] + (s)-malate(2-) [cytosol]
   Genes: Slc25a1

154. citrate transport, mitochondrial
   citrate [cytosol] + phosphoenolpyruvate [mitochondrion] ⇌ citrate [mitochondrion] + phosphoenolpyruvate [cytosol]
   Genes: Slc25a1

155. Citrate/succinate carrier, mitochondrial
   succinate [mitochondrion] + citrate [cytosol] ⇌ succinate [cytosol] + citrate [mitochondrion]
   Genes: Slc25a1

156. Isocitrate/citrate carrier, mitochondrial
   citrate [cytosol] + isocitrate [mitochondrion] ⇌ citrate [mitochondrion] + isocitrate [cytosol]
   Genes: Slc25a1

Subsystem: TRANSPORT, MITOCHONDRIAL